Path2Models BMID000000140593: Fluorobenzoate degradation
Organism: Pusillimonas sp. (strain T7-7)
2 reactions and 2 genes.
The model assigns no subsystems; reactions are grouped by the KEGG pathway of their KEGG reaction, so a group may be only a fragment of its pathway. Arrows are two-way because the pipeline did not curate directions.

- H2O + 4-Fluoromuconolactone <-> 2 H(+) + maleylacetate + fluoride in the intracellular. 4-fluoromuconolactone lactonohydrolase (EC 3.1.1.45), encoded by PT7_0456 or PT7_0671.
- H2O + 5-Fluoromuconolactone <-> 2 H(+) + maleylacetate + fluoride in the intracellular. 5-fluoromuconolactone lactonohydrolase (EC 3.1.1.45), encoded by PT7_0456 or PT7_0671.

Genes: PT7_0456, PT7_0671